Nicotinate and nicotinamide metabolism - Enterobacter sp. JJBC
KEGG pathway entj00760
Organism: Enterobacter sp. JJBC (Prokaryotes > Bacteria > Enterobacteria > Enterobacter)
The steps and any description are KEGG's general ones. This genome's genes are matched to them by orthology.
Only part of this genome's gene assignments is listed here.
Class: Metabolism > Metabolism of cofactors and vitamins

NAD biosynthesis, aspartate => quinolinate => NAD (module M00115, partly present):
1. L-Aspartate => Iminoaspartate. Reaction R00481 or R07410 or R07407.
2. Iminoaspartate => Quinolinate. Quinolinate + 2 H2O + Orthophosphate <=> Iminoaspartate + Glycerone phosphate (R04292, EC 2.5.1.72). Catalysed by quinolinate synthase: nadA (RY075_06985).
3. Quinolinate => Nicotinate D-ribonucleotide. Nicotinate D-ribonucleotide + Diphosphate + CO2 <=> Quinolinate + 5-Phospho-alpha-D-ribose 1-diphosphate (R03348, EC 2.4.2.19). Catalysed by nicotinate-nucleotide pyrophosphorylase (carboxylating): nadC (RY075_04350).
4. Nicotinate D-ribonucleotide <=> Deamino-NAD+. ATP + Nicotinate D-ribonucleotide <=> Diphosphate + Deamino-NAD+ (R03005, EC 2.7.7.1, 2.7.7.18). Catalysed by nicotinate-nucleotide adenylyltransferase: nadD (RY075_06570); HTH-type transcriptional regulator, transcriptional repressor of NAD biosynthesis genes: nadR (RY075_03855).
5. Deamino-NAD+ => NAD+. ATP + Deamino-NAD+ + Ammonia <=> AMP + Diphosphate + NAD+ (R00189, EC 6.3.1.5). Catalysed by NAD+ synthase: nadE (RY075_09400).

Further reactions:
  Succinate semialdehyde => Succinate. Succinate semialdehyde + NAD+ + H2O <=> Succinate + NADH + H+ (R00713, EC 1.2.1.16, 1.2.1.24). Catalysed by succinate-semialdehyde dehydrogenase: sad (RY075_11565).
  Succinate semialdehyde => Succinate. Succinate semialdehyde + NADP+ + H2O <=> Succinate + NADPH + H+ (R00714, EC 1.2.1.16). Catalysed by succinate-semialdehyde dehydrogenase: sad.
  Nicotinate D-ribonucleotide <=> Nicotinate. Nicotinate D-ribonucleotide + Diphosphate + ADP + Orthophosphate <=> Nicotinate + 5-Phospho-alpha-D-ribose 1-diphosphate + ATP + H2O + H+ (R01724, EC 6.3.4.21). Catalysed by nicotinate phosphoribosyltransferase: pncB (RY075_08035).
  Nicotinate D-ribonucleotide => Nicotinate D-ribonucleoside. Nicotinate D-ribonucleotide + H2O <=> Nicotinate D-ribonucleoside + Orthophosphate (R03346, EC 3.1.3.5). Catalysed by 5'-nucleotidase: nagD (RY075_06690); 5'/3'-nucleotidase: surE (RY075_18130); 5'-nucleotidase / UDP-sugar diphosphatase: ushA (RY075_05765).
  Nicotinate D-ribonucleoside <=> Nicotinate. Nicotinate D-ribonucleoside + Orthophosphate <=> Nicotinate + alpha-D-Ribose 1-phosphate + H+ (R02295, EC 2.4.2.1). Catalysed by purine-nucleoside phosphorylase: deoD (RY075_03805).
  Deamino-NAD+ => Nicotinate D-ribonucleotide. Deamino-NAD+ + H2O <=> AMP + Nicotinate D-ribonucleotide (R03004, EC 3.6.1.22, 3.6.1.9). Catalysed by NAD+ diphosphatase: nudC (RY075_01380); nucleoside triphosphate diphosphatase: mazG (RY075_18250).
  Nicotinamide => Nicotinate. Nicotinamide + H2O <=> Nicotinate + Ammonia (R01268, EC 3.5.1.19). Catalysed by nicotinamidase/pyrazinamidase: pncA (RY075_09275).
  NAD+ => Nicotinamide D-ribonucleotide. NAD+ + H2O <=> AMP + Nicotinamide D-ribonucleotide (R00103, EC 3.6.1.22, 3.6.1.9). Catalysed by NAD+ diphosphatase: nudC; nucleoside triphosphate diphosphatase: mazG.
  Nicotinamide D-ribonucleotide <=> NAD+. ATP + Nicotinamide D-ribonucleotide <=> Diphosphate + NAD+ (R00137, EC 2.7.7.1, 2.7.7.18). Catalysed by nicotinate-nucleotide adenylyltransferase: nadD; HTH-type transcriptional regulator, transcriptional repressor of NAD biosynthesis genes: nadR.
  NAD+ => NADP+. ATP + NAD+ <=> ADP + NADP+ (R00104, EC 2.7.1.23). Catalysed by NAD+ kinase: nadK (RY075_17420).
  NAD+ <=> NADP+. NADPH + NAD+ <=> NADP+ + NADH (R00112, EC 1.6.1.1). Catalysed by NAD(P) transhydrogenase: sthA (RY075_22495).
  NAD+ => Nicotinamide. NAD+ + Histone N6-acetyl-L-lysine + H2O <=> Nicotinamide + Histone-L-lysine + O-Acetyl-ADP-ribose + H+ (R10633, EC 2.3.1.286). Catalysed by NAD-dependent protein deacetylase/lipoamidase: cobB (RY075_08815).
  NAD+ => Nicotinamide. NAD+ + Protein N6-acetyl-L-lysine + H2O <=> Nicotinamide + Protein lysine + O-Acetyl-ADP-ribose + H+ (R10634, EC 2.3.1.286). Catalysed by NAD-dependent protein deacetylase/lipoamidase: cobB.
  NAD+ <=> NADP+. NADPH + NAD+ + H+ <=> NADP+ + NADH + H+ (R13176, EC 7.1.1.1). Catalysed by proton-translocating NAD(P)+ transhydrogenase subunit beta: pntB (RY075_10300).
  Nicotinamide D-ribonucleotide => Nicotinate D-ribonucleotide. Nicotinamide D-ribonucleotide + H2O <=> Nicotinate D-ribonucleotide + Ammonia (R02322, EC 3.5.1.42). Catalysed by nicotinamide-nucleotide amidase: pncC (RY075_17860).
  Nicotinamide D-ribonucleotide => Nicotinamide-beta-riboside. Nicotinamide D-ribonucleotide + H2O <=> Nicotinamide-beta-riboside + Orthophosphate (R02323, EC 3.1.3.5). Catalysed by 5'-nucleotidase: nagD; 5'/3'-nucleotidase: surE; 5'-nucleotidase / UDP-sugar diphosphatase: ushA.
  Nicotinamide-beta-riboside <=> Nicotinamide. Nicotinamide-beta-riboside + Orthophosphate <=> Nicotinamide + alpha-D-Ribose 1-phosphate (R02294, EC 2.4.2.1). Catalysed by purine-nucleoside phosphorylase: deoD.
  Nicotinamide-beta-riboside => Nicotinamide D-ribonucleotide. ATP + Nicotinamide-beta-riboside <=> ADP + Nicotinamide D-ribonucleotide (R02324, EC 2.7.1.22). Catalysed by HTH-type transcriptional regulator, transcriptional repressor of NAD biosynthesis genes: nadR.
